A KEGG organism pathway
Organism: Bacillus sp. SB49 (Prokaryotes > Bacteria > Bacilli > Bacillus)
The steps and any description are KEGG's general ones. This genome's genes are matched to them by orthology.

Reaction sequence 1
1. D-Fructose 6-phosphate => D-Glucosamine 6-phosphate. L-Glutamine + D-Fructose 6-phosphate <=> L-Glutamate + D-Glucosamine 6-phosphate (R00768, EC 2.6.1.16). Catalysed by glutamine---fructose-6-phosphate transaminase (isomerizing): glmS (M662_01260).
2. D-Glucosamine 6-phosphate <=> alpha-D-Glucosamine 1-phosphate. alpha-D-Glucosamine 1-phosphate <=> D-Glucosamine 6-phosphate (R02060, EC 5.4.2.10). Catalysed by phosphoglucosamine mutase: M662_01255.
3. alpha-D-Glucosamine 1-phosphate => N-Acetyl-alpha-D-glucosamine 1-phosphate. Acetyl-CoA + alpha-D-Glucosamine 1-phosphate <=> CoA + N-Acetyl-alpha-D-glucosamine 1-phosphate (R05332, EC 2.3.1.157). Catalysed by bifunctional UDP-N-acetylglucosamine pyrophosphorylase / glucosamine-1-phosphate N-acetyltransferase: glmU (M662_00540).
4. N-Acetyl-alpha-D-glucosamine 1-phosphate => UDP-N-acetyl-alpha-D-glucosamine. UTP + N-Acetyl-alpha-D-glucosamine 1-phosphate <=> Diphosphate + UDP-N-acetyl-alpha-D-glucosamine (R00416, EC 2.7.7.23). Catalysed by bifunctional UDP-N-acetylglucosamine pyrophosphorylase / glucosamine-1-phosphate N-acetyltransferase: glmU.
5. UDP-N-acetyl-alpha-D-glucosamine => UDP-N-acetyl-3-(1-carboxyvinyl)-D-glucosamine. Phosphoenolpyruvate + UDP-N-acetyl-alpha-D-glucosamine <=> UDP-N-acetyl-3-(1-carboxyvinyl)-D-glucosamine + Orthophosphate (R00660, EC 2.5.1.7). Catalysed by UDP-N-acetylglucosamine 1-carboxyvinyltransferase: murA (M662_17240), M662_17395.
6. UDP-N-acetyl-3-(1-carboxyvinyl)-D-glucosamine => UDP-N-acetylmuramate. UDP-N-acetylmuramate + NAD+ <=> UDP-N-acetyl-3-(1-carboxyvinyl)-D-glucosamine + NADH + H+ (R03191, EC 1.3.1.98). Catalysed by UDP-N-acetylmuramate dehydrogenase: murB (M662_14130). Alternatively: UDP-N-acetylmuramate + NADP+ <=> UDP-N-acetyl-3-(1-carboxyvinyl)-D-glucosamine + NADPH + H+ (R03192, EC 1.3.1.98). Catalysed by UDP-N-acetylmuramate dehydrogenase: murB.

Reaction sequence 2
1. alpha-D-Glucose => alpha-D-Glucose 6-phosphate. ATP + alpha-D-Glucose <=> ADP + alpha-D-Glucose 6-phosphate (R01786, EC 2.7.1.2). Catalysed by glucokinase: M662_11865, M662_16965.
2. alpha-D-Glucose 6-phosphate <=> D-Glucose 1-phosphate. D-Glucose 1-phosphate <=> alpha-D-Glucose 6-phosphate (R00959, EC 5.4.2.2). Catalysed by phosphoglucomutase: M662_16795.
3. D-Glucose 1-phosphate <=> UDP-glucose. UTP + D-Glucose 1-phosphate <=> Diphosphate + UDP-glucose (R00289, EC 2.7.7.9). Catalysed by UTP--glucose-1-phosphate uridylyltransferase: galU (M662_14635), galU (M662_16590), galU (M662_18205).

Reaction sequence 3
1. alpha-D-Galactose => alpha-D-Galactose 1-phosphate. ATP + alpha-D-Galactose <=> ADP + alpha-D-Galactose 1-phosphate (R01092, EC 2.7.1.6). Catalysed by galactokinase: M662_16945.
2. alpha-D-Galactose 1-phosphate <=> UDP-alpha-D-galactose. UDP-glucose + alpha-D-Galactose 1-phosphate <=> D-Glucose 1-phosphate + UDP-alpha-D-galactose (R00955, EC 2.7.7.12). Catalysed by UDPglucose--hexose-1-phosphate uridylyltransferase: galT (M662_16935).

Reaction sequence 4
1. UDP-glucose => UDP-glucuronate. UDP-glucose + H2O + 2 NAD+ <=> UDP-glucuronate + 2 NADH + 2 H+ (R00286, EC 1.1.1.22). Catalysed by UDPglucose 6-dehydrogenase: M662_16525.
2. UDP-glucuronate <=> UDP-D-galacturonate (R01385, EC 5.1.3.6). Catalysed by UDP-glucuronate 4-epimerase: M662_16520.

Further reactions
D-Fructose 6-phosphate <=> D-Mannose 6-phosphate. D-Mannose 6-phosphate <=> D-Fructose 6-phosphate (R00772, EC 5.3.1.8). Catalysed by mannose-6-phosphate isomerase: manA (M662_16800).
UDP-glucose <=> UDP-alpha-D-galactose (R00291, EC 5.1.3.2). Catalysed by UDP-glucose 4-epimerase: galE (M662_16940).
D-Glucosamine 6-phosphate => D-Fructose 6-phosphate. D-Glucosamine 6-phosphate + H2O <=> D-Fructose 6-phosphate + Ammonia (R00765, EC 3.5.99.6). Catalysed by glucosamine-6-phosphate deaminase: nagB (M662_10750).
UDP-N-acetyl-alpha-D-glucosamine <=> UDP-N-acetyl-D-mannosamine (R00420, EC 5.1.3.14). Catalysed by UDP-N-acetylglucosamine 2-epimerase (non-hydrolysing): wecB (M662_17310).
N-Acetyl-D-glucosamine 6-phosphate => D-Glucosamine 6-phosphate. N-Acetyl-D-glucosamine 6-phosphate + H2O <=> D-Glucosamine 6-phosphate + Acetate (R02059, EC 3.5.1.25). Catalysed by N-acetylglucosamine-6-phosphate deacetylase: nagA (M662_10755).
N-Acetyl-D-glucosamine => N-Acetyl-D-glucosamine 6-phosphate. Protein N(pi)-phospho-L-histidine + N-Acetyl-D-glucosamine <=> Protein histidine + N-Acetyl-D-glucosamine 6-phosphate (R05199, EC 2.7.1.193). Catalysed by sugar PTS system EIIA component: M662_17850; N-acetylglucosamine PTS system EIICBA or EIICB component: M662_10760.
Chitobiose => N-Acetyl-D-glucosamine. Chitobiose + H2O <=> 2 N-Acetyl-D-glucosamine (R00022, EC 3.2.1.52). Catalysed by beta-N-acetylhexosaminidase: M662_03915.
N-Acetylmuramic acid 6-phosphate <=> N-Acetyl-D-glucosamine 6-phosphate. (R)-Lactate + N-Acetyl-D-glucosamine 6-phosphate <=> N-Acetylmuramic acid 6-phosphate + H2O (R08555, EC 4.2.1.126). Catalysed by N-acetylmuramic acid 6-phosphate etherase: murQ (M662_14935).
N-Acetylmuramate => N-Acetylmuramic acid 6-phosphate. N-Acetylmuramate + Protein N(pi)-phospho-L-histidine <=> N-Acetylmuramic acid 6-phosphate + Protein histidine (R08559, EC 2.7.1.192). Catalysed by sugar PTS system EIIA component: M662_17850.
alpha-D-Glucose 6-phosphate <=> beta-D-Fructose 6-phosphate (R02740, EC 5.3.1.9). Catalysed by glucose-6-phosphate isomerase: M662_13740.
alpha-D-Glucose 6-phosphate <=> D-Fructose 6-phosphate (R13199, EC 5.3.1.9). Catalysed by glucose-6-phosphate isomerase: M662_13740.
D-Glucose 1-phosphate <=> ADP-glucose. ATP + D-Glucose 1-phosphate <=> Diphosphate + ADP-glucose (R00948, EC 2.7.7.27). Catalysed by glucose-1-phosphate adenylyltransferase: glgD (M662_18610), M662_18615.
D-Glucose 1-phosphate => dTDP-glucose. dTTP + D-Glucose 1-phosphate <=> Diphosphate + dTDP-glucose (R02328, EC 2.7.7.24). Catalysed by glucose-1-phosphate thymidylyltransferase: rfbA (M662_16545).
UDP-glucose => UDP-6-sulfoquinovose. UDP-glucose + Sulfite <=> UDP-6-sulfoquinovose + H2O (R05775, EC 3.13.1.1). Catalysed by UDP-sulfoquinovose synthase: M662_09845.
D-Fructose => D-Fructose 6-phosphate. ATP + D-Fructose <=> ADP + D-Fructose 6-phosphate (R00760, EC 2.7.1.4). Catalysed by fructokinase: M662_17845.
D-Glucose => alpha-D-Glucose 6-phosphate. Protein N(pi)-phospho-L-histidine + D-Glucose <=> Protein histidine + alpha-D-Glucose 6-phosphate (R02738, EC 2.7.1.199). Catalysed by sugar PTS system EIIA component: M662_17850; glucose PTS system EIICBA or EIICB component: M662_04770.

This pathway is Amino sugar and nucleotide sugar metabolism - Bacillus sp. SB49.
KEGG pathway basb00520
Class: Metabolism > Glycan biosynthesis and metabolism

Modules complete in this genome
UDP-Glc biosynthesis, Glc => UDP-Glc (M00549)
UDP-Gal biosynthesis, Gal => UDP-Gal (M00554)
UDP-GlcNAc biosynthesis, prokaryotes, Fru-6P => UDP-GlcNAc (M00909)
UDP-MurNAc biosynthesis, Fru-6P => UDP-MurNAc (M00995)
UDP-GlcA/GalA biosynthesis, UDP-Glc => UDP-GlcA => UDP-GalA (M00999)
